Glycerolipid metabolism in Clostridium phoceensis
Subsystem of 1650661.0 (lanl/friendlyNets), a genome-scale metabolic model of Clostridium phoceensis. It holds 4 reactions and 8 genes.
The model file names no subsystems; reactions are grouped by the subsystem or pathway that their identifiers have in BiGG, VMH, KEGG or MetaCyc, so a group may be only a fragment of its pathway.

- Glycerol + ATP -> ADP + H+ + Glycerol-3-phosphate in the cytosol. ATP:glycerol 3-phosphotransferase (EC 2.7.1.30), encoded by WP_050625166.1.
- NAD + Glycerol <-> NADH + H+ + D-Glyceraldehyde in the cytosol. Glycerol:NAD+ oxidoreductase (EC 1.1.1.-, 1.1.1.1, 1.1.1.21), encoded by WP_050622458.1 or WP_050622626.1.
- H2O + NAD + D-Glyceraldehyde -> NADH + 2 H+ + Glycerate in the cytosol. D-Glyceraldehyde:NAD+ oxidoreductase (EC 1.2.1.3), encoded by WP_050622540.1 or WP_050624605.1.
- ATP + Glycerone -> ADP + H+ + Glycerone-phosphate in the cytosol. ATP:glycerone phosphotransferase (EC 2.7.1.29), encoded by WP_050622979.1 or WP_050622754.1 or WP_050622755.1.

Genes: WP_050625166.1, WP_050622458.1, WP_050622626.1, WP_050622979.1, WP_050622754.1, WP_050622755.1, WP_050622540.1, WP_050624605.1